Generated from BioCyc Pathway/Genome Database (bernardnguyen/RetSynth): pyridine nucleotide cycling (plants)
Organism: an organism or community that the file does not name
5 reactions and 2 genes.

1. RXN-8442, EC 2.4.2.-
   H+ + nicotinate + D-ribulose 1-phosphate => beta-D-ribosylnicotinate + phosphate  (CCO-CYTOSOL)

2. rxn02401 (RXN-8443), EC 2.7.1.173
   beta-D-ribosylnicotinate + ATP => H+ + beta-nicotinate D-ribonucleotide + ADP  (CCO-CYTOSOL)
   Genes: G3O-4113

3. RXN-8441-NICOTINAMIDE_RIBOSE/WATER//CPD-10330/NIACINAMIDE/PROTON.56., EC 3.2.2.-
   1-(beta-D ribofuranosyl)nicotinamide + H2O => alpha-D-ribofuranose + nicotinamide + H+  (CCO-CYTOSOL)
   Genes: YDR400W

4. RXN-8441-NICOTINAMIDE_RIBOSE/WATER//CPD0-1108/NIACINAMIDE/PROTON.56., EC 3.2.2.-
   1-(beta-D ribofuranosyl)nicotinamide + H2O => beta-D-ribofuranose + nicotinamide + H+  (CCO-CYTOSOL)
   Genes: YDR400W

5. N-Ribosylnicotinamide ribohydrolase (RXN-8441), EC 3.2.2.-
   1-(beta-D ribofuranosyl)nicotinamide + H2O => D-ribofuranose + nicotinamide + H+  (CCO-CYTOSOL)
   Genes: YDR400W

Genes: G3O-4113, YDR400W